L-glutamate degradation II in an organism or community that the file does not name
Subsystem of agita_genomic (mishakula-group/Dechloromonas_agitata_GSM), a genome-scale metabolic model of an organism or community that the file does not name. It holds 8 reactions and 2 genes.

1. L-Aspartate:2-oxoglutarate aminotransferase, EC 2.6.1.1, 2.6.1.57, 2.6.1.27
   2-Oxoglutarate-c0 + L-Aspartate-c0 ⇌ L-Glutamate-c0 + Oxaloacetate-c0  (cytosol)
   Genes: NZ_KI912532_1_2686672_2685488
   KEGG R00355; MetaNetX MNXR96079

2. L-Phenylalanine:2-oxoglutarate aminotransferase, EC 2.6.1.57
   2-Oxoglutarate-c0 + L-Phenylalanine-c0 ⇌ L-Glutamate-c0 + Phenylpyruvate-c0  (cytosol)
   Genes: NZ_KI912532_1_2686672_2685488
   MetaNetX MNXR102631

3. L-tyrosine:2-oxoglutarate aminotransferase, EC 2.6.1.57
   2-Oxoglutarate-c0 + L-Tyrosine-c0 ⇌ L-Glutamate-c0 + p-hydroxyphenylpyruvate-c0  (cytosol)
   Genes: NZ_KI912532_1_2686672_2685488
   KEGG R00734; MetaNetX MNXR105000

4. L-Cysteine:2-oxoglutarate aminotransferase, EC 2.6.1.1, 2.6.1.57, 2.6.1.27
   2-Oxoglutarate-c0 + L-Cysteine-c0 ⇌ L-Glutamate-c0 + Mercaptopyruvate-c0  (cytosol)
   Genes: NZ_KI912532_1_2686672_2685488
   KEGG R00895, R00896; MetaNetX MNXR96990

5. L-cysteate:2-oxoglutarate aminotransferase, EC 2.6.1.1, 2.6.1.57, 2.6.1.27
   2-Oxoglutarate-c0 + L-Cysteate-c0 ⇌ L-Glutamate-c0 + 3-Sulfopyruvate-c0  (cytosol)
   Genes: NZ_KI912532_1_2686672_2685488
   KEGG R02433; MetaNetX MNXR95161

6. 3-Sulfino-L-alanine:2-oxoglutarate aminotransferase, EC 2.6.1.1, 2.6.1.57, 2.6.1.27
   2-Oxoglutarate-c0 + 3-Sulfinoalanine-c0 ⇌ L-Glutamate-c0 + 3-Sulfinopyruvate  (cytosol)
   Genes: NZ_KI912532_1_2686672_2685488
   KEGG R02619; MetaNetX MNXR107620

7. L-erythro-4-Hydroxyglutamate:2-oxoglutarate aminotransferase, EC 2.6.1.1, 2.6.1.57, 2.6.1.27
   2-Oxoglutarate-c0 + L-erythro-4-Hydroxyglutamate-c0 ⇌ L-Glutamate-c0 + (2R)-2-hydroxy-4-oxopentanedioate  (cytosol)
   Genes: NZ_KI912532_1_2686672_2685488

8. L-Aspartate ammonia-lyase, EC 3.5.1.38, 3.5.1.2
   L-Aspartate-c0 → NH3-c0 + Fumarate-c0  (cytosol)
   Genes: NZ_KI912532_1_1779563_1780186
   KEGG R00490; MetaNetX MNXR96099

Genes: NZ_KI912532_1_2686672_2685488, NZ_KI912532_1_1779563_1780186